One subsystem of 210.8698 (emmamglass/PATHGENN), a genome-scale metabolic model of Helicobacter pylori: 35 reactions.
The model file names no subsystems; reactions are grouped by the subsystem or pathway that their identifiers have in BiGG, VMH, KEGG or MetaCyc, so a group may be only a fragment of its pathway.

1. L-lysine transport via diffusion (extracellular to periplasm)
   L-Lysine [extracellular] => L-Lysine [cytosol]

2. L-proline transport via diffusion (extracellular to periplasm)
   L-Proline [extracellular] => L-Proline [cytosol]

3. chloride (Cl-1) transport via diffusion (extracellular to periplasm)
   Cl- [extracellular] => Cl- [cytosol]

4. L-tyrosine transport via diffusion (extracellular to periplasm)
   L-Tyrosine [extracellular] => L-Tyrosine [cytosol]

5. magnesium transport in/out via permease (no H+), EC 1.A.35.-.-
   Mg [extracellular] => Mg [cytosol]

6. Potassium uptake, EC 1.A.1.-.-
   K+ [extracellular] => K+ [cytosol]

7. L-isoleucine transport via diffusion (extracellular to periplasm)
   L-Isoleucine [extracellular] => L-Isoleucine [cytosol]

8. L-leucine transport via diffusion (extracellular to periplasm)
   L-Leucine [extracellular] => L-Leucine [cytosol]

9. Pantothenate transport via diffusion (extracellular to periplasm)
   PAN [extracellular] => PAN [cytosol]

10. phosphate transport via diffusion (extracellular to periplasm)
   Phosphate [extracellular] => Phosphate [cytosol]

11. L-methionine transport via diffusion (extracellular to periplasm)
   L-Methionine [extracellular] => L-Methionine [cytosol]

12. Pantothenate sodium symporter (periplasm)
   Na+ [extracellular] + PAN [extracellular] => Na+ [cytosol] + PAN [cytosol]

13. Folate Transport (Plasma Membrane)
   Folate [extracellular] => Folate [cytosol]

14. cobalt (Co+2) transport via diffusion (extracellular to periplasm)
   Co2+ [extracellular] => Co2+ [cytosol]

15. Nicotinamide Transport
   Nicotinamide [extracellular] => Nicotinamide [cytosol]

16. manganese transport in via permease (no H+)
   Mn2+ [extracellular] => Mn2+ [cytosol]

17. calcium (Ca+2) transport via diffusion (extracellular to periplasm)
   Ca2+ [extracellular] => Ca2+ [cytosol]

18. tryptophan uptake
   L-Tryptophan [extracellular] => L-Tryptophan [cytosol]

19. TRANS-RXN0-240.cp
   BIOT [extracellular] => BIOT [cytosol]

20. L-cysteine transport via diffusion (extracellular to periplasm)
   L-Cysteine [extracellular] => L-Cysteine [cytosol]

21. L-threonine transport via diffusion (extracellular to periplasm)
   L-Threonine [extracellular] => L-Threonine [cytosol]

22. Riboflavin permease
   Riboflavin [extracellular] => Riboflavin [cytosol]

23. Trans-Rxnbwi-115362.Ce.Maizeexp.Val_Val
   L-Valine [extracellular] => L-Valine [cytosol]

24. cytosine transport via diffusion (extracellular to periplasm)
   Cytosine [extracellular] => Cytosine [cytosol]

25. Vitamin B6 Transport (Plasma Membrane)
   Pyridoxol [extracellular] => Pyridoxol [cytosol]

26. Hypoxanthine transport (periplasm)
   HYXN [extracellular] => HYXN [cytosol]

27. L-histidine transport via diffusion (extracellular to periplasm)
   L-Histidine [extracellular] => L-Histidine [cytosol]

28. L-arginine transport via diffusion (extracellular to periplasm)
   L-Arginine [extracellular] => L-Arginine [cytosol]

29. D-Glucose Transport Via Pep:Pyr Pts
   D-Glucose [extracellular] + Phosphoenolpyruvate [cytosol] => Pyruvate [cytosol] + D-glucose-6-phosphate [cytosol]

30. L-phenylalanine transport via diffusion (extracellular to periplasm)
   L-Phenylalanine [extracellular] => L-Phenylalanine [cytosol]

31. aspartate-glutamate peroxisomal shuttle
   L-Glutamate [extracellular] + L-Aspartate [extracellular] => L-Glutamate [cytosol] + L-Aspartate [cytosol]

32. Trans-Rxnbwi-115362.Ce.Maizeexp.Asn_Asn
   L-Asparagine [extracellular] => L-Asparagine [cytosol]

33. L-glutamine transport via diffusion (extracellular to periplasm)
   L-Glutamine [extracellular] => L-Glutamine [cytosol]

34. Trans-Rxnbwi-115362.Ce.Maizeexp.Gly_Gly
   Glycine [extracellular] => Glycine [cytosol]

35. L-serine transport via diffusion (extracellular to periplasm)
   L-Serine [extracellular] => L-Serine [cytosol]

Subsystem: Transport